One subsystem of KBase model GCF_000007265.1, a genome-scale metabolic model of Streptococcus agalactiae 2603V/R: 8 reactions and 7 genes.
The model file names no subsystems; reactions are grouped by the subsystem or pathway that their identifiers have in BiGG, VMH, KEGG or MetaCyc, so a group may be only a fragment of its pathway.

reaction | equation | compartment | EC | gene rule | PMID
ATP:D-xylulose 5-phosphotransferase | ATP + D-Lyxulose <-> ADP + H+ + D-Xylulose5-phosphate | cytosol | 2.7.1.17 | SAG1803 | -
L-ribulose-5-phosphate 4-epimerase | L-ribulose-5-phosphate <-> D-Xylulose5-phosphate | cytosol | 5.1.3.4 | SAG1810 | -
UTP:alpha-D-glucose-1-phosphate uridylyltransferase | UTP + Glucose-1-phosphate <-> PPi + UDP-glucose | cytosol | 2.7.7.9 | SAG0406 | -
D-Galacturonate aldose-ketose-isomerase | D-Galacturonate <-> D-Tagaturonate | cytosol | 5.3.1.12 | SAG0701 | -
D-Mannonate:NAD+ 5-oxidoreductase | NAD + D-Mannonate <-> NADH + H+ + D-Fructuronate | cytosol | 1.1.1.57 | SAG0703 | -
D-glucuronate aldose-ketose-isomerase | Glucuronate <-> D-Fructuronate | cytosol | 5.3.1.12 | SAG0701 | -
L-Arabitol:NADP+ 1-oxidoreductase | NADP + L-Lyxitol <-> NADPH + H+ + L-Arabinose | cytosol | 1.1.1.21 | SAG1476 | -
D-mannonate hydro-lyase | D-Mannonate -> H2O + 2-keto-3-deoxygluconate | cytosol | 4.2.1.8 | SAG0702 | -

Genes: SAG1803, SAG1810, SAG0406, SAG0701, SAG0703, SAG1476, SAG0702

Subsystem: Pentose and glucuronate interconversions